CoA synthesis in Mycobacterium abscessus 4S 0206
Subsystem of AGORA2 Mycobacterium abscessus 4S 0206, a genome-scale metabolic model of Mycobacterium abscessus 4S 0206, version 2.01. It holds 11 reactions and 10 genes.
Reactions are grouped by the subsystem they have in other AGORA2 strains.

reaction | equation | compartment | EC | gene rule | PMID
acyl-carrier protein synthase | apoprotein + CoA => acyl carrier protein + H+ + adenosine 3,5-bismonophosphate(4-) | cytoplasm | 2.7.8.7 | HJ80_RS19325 | -
3-methyl-2-oxobutanoate hydroxymethyltransferase | 3-methyl-2-oxobutanoate + H2O + 5,10-Methylenetetrahydrofolate => 2-Dehydropantoate + 5,6,7,8-Tetrahydrofolate | cytoplasm | 2.1.2.11 | 1001723.3.1036.peg | -
2-dehydropantoate 2-reductase | 2-Dehydropantoate + H+ + NADPH => NADP+ + (R)-Pantoate | cytoplasm | 1.1.1.169 | 1001723.3.2616.peg | -
pantothenate synthase | beta-alanine + ATP + (R)-Pantoate => AMP + H+ + (R)-Pantothenate + Diphosphate | cytoplasm | 6.3.2.1 | 1001723.3.2055.peg | -
Pantothenate Kinase | ATP + (R)-Pantothenate => D-4-Phosphopantothenate + ADP + H+ | cytoplasm | 2.7.1.33 | 1001723.3.2057_9.peg or 1001723.3.459_7.peg | -
Phosphopantothenate-Cysteine Ligase | D-4-Phosphopantothenate + ATP + L-cysteine => N-((R)-4-Phosphopantothenoyl)-L-cysteine + AMP + H+ + Diphosphate | cytoplasm | 6.3.2.-, 6.3.2.5 | HJ80_RS10670 | -
Phosphopantothenoylcysteine Decarboxylase | N-((R)-4-Phosphopantothenoyl)-L-cysteine + H+ => CO2 + Pantetheine 4-phosphate | cytoplasm | 4.1.1.36 | 1001723.3.2529.peg | -
Phosphopantetheine Adenylyltransferase (Ec 2.7.7.3) | ATP + H+ + Pantetheine 4-phosphate => Dephospho-CoA + Diphosphate | cytoplasm | - | 1001723.3.2980_15.peg | -
Dephospho Coenzyme A Kinase | ATP + Dephospho-CoA => ADP + CoA + H+ | cytoplasm | 2.7.1.24 | 1001723.3.1546_12.peg | -
ATP:Pantothenate 4-Phosphotransferase | ATP + pantetheine <=> ADP + H+ + Pantetheine 4-phosphate | cytoplasm | 2.7.1.33 | 1001723.3.2057_9.peg or 1001723.3.459_7.peg | -
(R)-4-Phosphopantothenate:L-Cysteine Ligase Ec:6.3.2.5 | D-4-Phosphopantothenate + CTP + L-cysteine => N-((R)-4-Phosphopantothenoyl)-L-cysteine + CMP + H+ + Diphosphate | cytoplasm | 6.3.2.5 | 1001723.3.2529.peg | -

Genes: HJ80_RS19325, 1001723.3.1546_12.peg, 1001723.3.2616.peg, 1001723.3.1036.peg, 1001723.3.2055.peg, 1001723.3.2057_9.peg, 1001723.3.459_7.peg, 1001723.3.2529.peg, HJ80_RS10670, 1001723.3.2980_15.peg